One subsystem of SRR9275402.asm1 (Gibbons-Lab/2021_microbiome_course_data), a genome-scale metabolic model of an organism or community that the file does not name: 45 reactions and 16 genes.
The model file names no subsystems; reactions are grouped by the subsystem or pathway that their identifiers have in BiGG, VMH, KEGG or MetaCyc, so a group may be only a fragment of its pathway.

1. Adenylate kinase (Inorganic triphosphate), EC 2.7.4.3
   AMP + Inorganic triphosphate <=> ADP + Diphosphate  (cytosol)
   Genes: k141_214_66

2. Adenylate kinase (Inorganic triphosphate)
   AMP + Inorganic triphosphate <=> ADP + Diphosphate  (cytosol)
   Genes: k141_214_66

3. NCAIR synthetase and NCAIR mutase
   5-amino-1-(5-phospho-D-ribosyl)imidazole + ATP + Bicarbonate => 5-amino-1-(5-phospho-D-ribosyl)imidazole-4-carboxylate + ADP + H+ + Phosphate  (cytosol)
   Genes: k141_225_15

4. Aspartate carbamoyltransferase
   L-Aspartate + Carbamoyl phosphate => N-Carbamoyl-L-aspartate + H+ + Phosphate  (cytosol)
   Genes: k141_102_109

5. ATP pyridoxal 5'-phosphotransferase
   ATP + Pyridoxamine => ADP + Pyridoxamine 5'-phosphate + H+  (cytosol)
   Genes: k141_289_152

6. DTTP cytidine 5'-phosphotransferase
   Cytidine + DTTP <=> CMP + DTDP + H+  (cytosol)
   Genes: k141_186_18

7. CMP deaminase, EC 3.5.4.12
   CMP + H2O + H+ => Ammonium + UMP  (cytosol)
   Genes: k141_372_164 or k141_390_8

8. CTP synthase  NH3, EC 6.3.4.2
   ATP + Ammonium + UTP => ADP + CTP + 2 H+ + Phosphate  (cytosol)
   Genes: k141_275_22

9. Cytidine kinase (ATP)
   ATP + Cytidine => ADP + CMP + H+  (cytosol)
   Genes: k141_186_18

10. Cytidine kinase (GTP)
   Cytidine + GTP => CMP + GDP + H+  (cytosol)
   Genes: k141_186_18

11. Cytidylate kinase (dCMP,dGTP)
   Cytidine + DGTP <=> CMP + DGDP + H+  (cytosol)
   Genes: k141_186_18

12. DATP cytidine 5'-phosphotransferase
   Cytidine + DATP => CMP + DADP + H+  (cytosol)
   Genes: k141_186_18

13. DATP uridine 5'-phosphotransferase
   DATP + Uridine => DADP + UMP + H+  (cytosol)
   Genes: k141_186_18

14. DCTP cytidine 5'-phosphotransferase
   Cytidine + DCTP => CMP + DCDP + H+  (cytosol)
   Genes: k141_186_18

15. DGTP uridine 5'-phosphotransferase
   DGTP + Uridine => DGDP + UMP + H+  (cytosol)
   Genes: k141_186_18

16. Dihydoorotic acid dehydrogenase NAD
   (S)-Dihydroorotate + Nicotinamide adenine dinucleotide => H+ + Nicotinamide adenine dinucleotide - reduced + Orotate  (cytosol)
   Genes: k141_102_78 and k141_102_79

17. DTTP uridine 5'-phosphotransferase
   DTTP + Uridine => DTDP + UMP + H+  (cytosol)
   Genes: k141_186_18

18. DUTP cytidine 5'-phosphotransferase
   Cytidine + DUTP => CMP + DUDP + H+  (cytosol)
   Genes: k141_186_18

19. DUTP uridine 5'-phosphotransferase
   DUTP + Uridine => DUDP + UMP + H+  (cytosol)
   Genes: k141_186_18

20. Glutamyl-tRNA synthetase
   ATP + L-Glutamate + TRNA (Glu) => AMP + L-Glutamyl-tRNA(Glu) + Diphosphate  (cytosol)
   Genes: k141_174_11

21. 5-Methylcytosine aminohydrolase, EC 3.5.4.1
   5-Methylcytosine + H2O + H+ => Ammonium + Thymine  (cytosol)
   Genes: k141_372_210

22. Nucleoside triphosphate pyrophosphorylase (ditp)
   DITP(4-) + H2O => DIMP C10H12N4O7P + Diphosphate + H+  (cytosol)
   Genes: k141_23_265

23. Nucleoside triphosphate pyrophosphorylase (xtp)
   H2O + XTP => Diphosphate + Xanthosine 5'-phosphate + H+  (cytosol)
   Genes: k141_23_265

24. Nucleoside triphosphate pyrophosphorylase (dgtp)
   DGTP + H2O => DGMP + Diphosphate + H+  (cytosol)
   Genes: k141_23_265

25. Nucleoside triphosphate pyrophosphorylase (gtp)
   GTP + H2O => GMP + Diphosphate + H+  (cytosol)
   Genes: k141_23_265

26. Nucleoside triphosphate pyrophosphorylase (utp)
   H2O + UTP => Diphosphate + UMP + H+  (cytosol)
   Genes: k141_23_265

27. Nucleoside triphosphate pyrophosphorylase (itp)
   H2O + ITP => IMP + Diphosphate + H+  (cytosol)
   Genes: k141_23_265

28. Purine-nucleoside phosphorylase (Adenosine)
   Adenosine + Phosphate <=> Adenine + Alpha-D-Ribose 1-phosphate  (cytosol)
   Genes: k141_463_24

29. Purine-nucleoside phosphorylase (Deoxyadenosine)
   Deoxyadenosine + Phosphate <=> 2-Deoxy-D-ribose 1-phosphate + Adenine  (cytosol)
   Genes: k141_463_24

30. Deoxyuridine phosphorylase
   Deoxyuridine + Phosphate <=> 2-Deoxy-D-ribose 1-phosphate + Uracil  (cytosol)
   Genes: k141_463_24

31. Purine-nucleoside phosphorylase (Deoxyguanosine)
   Deoxyguanosine + Phosphate <=> 2-Deoxy-D-ribose 1-phosphate + Guanine  (cytosol)
   Genes: k141_463_24

32. Purine-nucleoside phosphorylase (Deoxyinosine)
   Deoxyinosine + Phosphate <=> 2-Deoxy-D-ribose 1-phosphate + Hypoxanthine  (cytosol)
   Genes: k141_463_24

33. Purine-nucleoside phosphorylase (Inosine)
   Inosine + Phosphate <=> Hypoxanthine + Alpha-D-Ribose 1-phosphate  (cytosol)
   Genes: k141_463_24

34. Purine-nucleoside phosphorylase (Xanthosine)
   Phosphate + Xanthosine <=> Alpha-D-Ribose 1-phosphate + Xanthine  (cytosol)
   Genes: k141_463_24

35. Purine-nucleoside phosphorylase (Guanosine)
   Guanosine + Phosphate => Guanine + Alpha-D-Ribose 1-phosphate  (cytosol)
   Genes: k141_463_24

36. Thymidine kinase (ATP:thymidine)
   ATP + Thymidine => ADP + DTMP + H+  (cytosol)
   Genes: k141_372_251

37. UTP cytidine 5'-phosphotransferase
   Cytidine + UTP => CMP + UDP + H+  (cytosol)
   Genes: k141_186_18

38. DCTP uridine 5'-phosphotransferase
   DCTP + Uridine => DCDP + UMP + H+  (cytosol)
   Genes: k141_186_18

39. UTP uridine 5'-phosphotransferase
   Uridine + UTP => UDP + UMP + H+  (cytosol)
   Genes: k141_186_18

40. Uridine kinase (ATP:Uridine)
   ATP + Uridine => ADP + UMP + H+  (cytosol)
   Genes: k141_186_18

41. Uridine kinase (GTP:Uridine)
   GTP + Uridine => GDP + UMP + H+  (cytosol)
   Genes: k141_186_18

42. Uridine kinase (ITP:Uridine)
   ITP + Uridine => IDP + UMP + H+  (cytosol)
   Genes: k141_186_18

43. ITP cytidine 5'-phosphotransferase
   Cytidine + ITP => CMP + IDP + H+  (cytosol)
   Genes: k141_372_156

44. Deoxyuridine kinase (ATP:Deoxyuridine)
   ATP + Deoxyuridine => ADP + DUMP + H+  (cytosol)
   Genes: k141_372_251

45. 5'-nucleotidase (dUMP)
   DUMP + H2O => Deoxyuridine + Phosphate  (cytosol)
   Genes: k141_372_251

Subsystem: Nucleotide Metabolism